TCA Cycle in Corynebacterium glutamicum ATCC 13032
Subsystem of Corynebacterium glutamicum ATCC 13032 SEED model (ModelSEED/ProjectNotebooks), a genome-scale metabolic model of Corynebacterium glutamicum ATCC 13032. It holds 16 reactions and 14 genes.

reaction | equation | compartment | EC | gene rule | PMID
(S)-malate:NAD+ oxidoreductase | NAD + L-Malate ⇌ NADH + Oxaloacetate + H+ | cytosol | 1.1.1.37 | peg.2406 | -
Citrate oxaloacetate-lyase ((pro-3S)-CH2COO- -->acetate) | Citrate ⇌ Acetate + Oxaloacetate | cytosol | 4.1.3.6 | peg.911 | -
Citrate oxaloacetate-lyase ((pro-3S)-CH2COO- -> acetyl-CoA) | H2O + Acetyl-CoA + Oxaloacetate → CoA + H+ + Citrate | cytosol | 2.3.3.1 | peg.770 | -
citrate hydro-lyase | Citrate ⇌ Isocitrate | cytosol | 4.2.1.3 | peg.1939 | -
Isocitrate:NADP+ oxidoreductase (decarboxylating) | NADP + Isocitrate ⇌ NADPH + H+ + Oxalosuccinate | cytosol | 1.1.1.42 | peg.783 | -
Oxalosuccinate:NADP+ oxidoreductase (decarboxylating) | H+ + Oxalosuccinate → CO2 + 2-Oxoglutarate | cytosol | 1.1.1.42 | peg.783 | -
2-Oxoglutarate:Thiamin diphosphate 2-oxidoreductase(decarboxylating | 2-Oxoglutarate + TPP + H+ → CO2 + 3-Carboxy-1-hydroxypropyl-ThPP | cytosol | 1.2.4.2 | peg.1085 | -
3-Carboxy-1-hydroxypropyl-ThPP:lipoamde | Lipoamide + 3-Carboxy-1-hydroxypropyl-ThPP ⇌ TPP + S-Succinyldihydrolipoamide | cytosol | 1.2.4.2 | peg.1085 | -
succinyl-CoA:enzyme N6-(dihydrolipoyl)lysine S-succinyltransferase | Succinyl-CoA + Dihydrolipoamide ⇌ CoA + S-Succinyldihydrolipoamide | cytosol | 2.3.1.61 | peg.1085 | -
isocitrate hydro-lyase | Isocitrate ⇌ H2O + cis-Aconitate | cytosol | 4.2.1.3 | peg.1939 | -
citrate hydro-lyase | Citrate ⇌ H2O + cis-Aconitate | cytosol | 4.2.1.3 | peg.1939 | -
(S)-Malate:(acceptor) oxidoreductase | FAD + L-Malate ⇌ Oxaloacetate + FADH2 | cytosol | 1.1.99.16 | peg.1487 | -
(S)-Malate hydro-lyase | L-Malate ⇌ H2O + Fumarate | cytosol | 4.2.1.2 | peg.968 | -
Succinate:(acceptor) oxidoreductase | FAD + Succinate ⇌ Fumarate + FADH2 | cytosol | 1.3.99.1 | peg.408 and peg.409 | -
Succinate:CoA ligase (ADP-forming) | ATP + CoA + Succinate ⇌ ADP + Phosphate + Succinyl-CoA | cytosol | 6.2.1.5 | peg.1406 and peg.1407 | -
Dihydrolipoamide:NAD+ oxidoreductase | NAD + Dihydrolipoamide ⇌ NADH + H+ + Lipoamide | cytosol | 1.8.1.4 | (peg.301) or (peg.403) | -